Organism: Homo sapiens
Category: Metabolite Pathway / Metabolic

Description:
A triglyceride (TG, triacylglycerol, TAG, or triacylglyceride) is an ester derived from glycerol and three fatty acids. Triglycerides are the main constituents of body fat in humans and other animals, as well as vegetable fat. They are also present in the blood to enable the bidirectional transference of adipose fat and blood glucose from the liver, and are a major component of human skin oils. (Wikipedia) De novo biosynthesis of triglycerides is also known as the phosphatidic acid pathway, and it is mainly associated with the liver and adipose tissue. All membrane-localized enzymes are coloured dark green in the image. First, dihydroxyacetone phosphate (or glycerone phosphate) from glycolysis is used by the cytosolic enzyme glycerol-3-phosphate dehydrogenase [NAD(+)] to synthesize sn-glycerol 3-phosphate. Second, the mitochondrial outer membrane enzyme glycerol-3-phosphate acyltransferase esterifies an acyl-group to the sn-1 position of sn-glycerol 3-phosphate to form 1-acyl-sn-glycerol 3-phosphate (lysophosphatidic acid or LPA). The next three steps are localized to the endoplasmic reticulum membrane. The enzyme 1-acyl-sn-glycerol-3-phosphate acyltransferase converts LPA into phosphatidic acid (1,2-diacyl-sn-glycerol 3-phosphate) by esterifying an acyl-group to the sn-2 position of the glycerol backbone. Next, magnesium-dependent phosphatidate phosphatase catalyzes the conversion of phosphatidic acid into diacylglycerol. Last, the enzyme diacylglycerol O-acyltransferase synthesizes triacylglycerol from diacylglycerol and a fatty acyl-CoA.

Proteins:
Glycerol-3-phosphate acyltransferase 1, mitochondrial (GPAM, Q9HCL2); Glycerol-3-phosphate dehydrogenase [NAD(+)], cytoplasmic (GPD1, P21695); 1-acyl-sn-glycerol-3-phosphate acyltransferase alpha (AGPAT1, Q99943); Diacylglycerol O-acyltransferase 1 (DGAT1, O75907); Phosphatidate phosphatase LPIN1 (LPIN1, Q14693)

Metabolites:
Coenzyme A; DG(i-20:0/16:0/0:0); Dihydroxyacetone phosphate; Eicosanoyl-CoA; Glycerol 3-phosphate; Hydrogen Ion; Isoeicosanoyl-CoA; LPA(i-20:0/0:0); NAD; NADH; PA(i-20:0/16:0); Palmityl-CoA; Phosphate; TG(i-20:0/16:0/20:0); Water

Steps:
1. NADH + Dihydroxyacetone phosphate + Hydrogen Ion => NAD + Glycerol 3-phosphate; enzyme: Glycerol-3-phosphate dehydrogenase [NAD(+)], cytoplasmic (GPD1)
2. Isoeicosanoyl-CoA + Glycerol 3-phosphate => Coenzyme A + LPA(i-20:0/0:0); enzyme: Glycerol-3-phosphate acyltransferase 1, mitochondrial (GPAM)
3. LPA(i-20:0/0:0) + Palmityl-CoA => Coenzyme A + PA(i-20:0/16:0); enzyme: 1-acyl-sn-glycerol-3-phosphate acyltransferase alpha (AGPAT1)
4. PA(i-20:0/16:0) + Water => DG(i-20:0/16:0/0:0) + Phosphate; enzyme: Phosphatidate phosphatase LPIN1 (LPIN1)
5. Eicosanoyl-CoA + DG(i-20:0/16:0/0:0) => Coenzyme A + TG(i-20:0/16:0/20:0); enzyme: Diacylglycerol O-acyltransferase 1 (DGAT1)

Linked pathways:
Glycolysis via Dihydroxyacetone phosphate

References:
PMID 18238778, PMID 21873652, PMID 16214399, PMID 8944226, PMID 24549054, PMID 7772607, PMID 14702039, PMID 17974005

Pathway: De Novo Triacylglycerol Biosynthesis TG(i-20:0/16:0/20:0) (SMP0039991, PW040895)